One subsystem of AGORA2 Staphylococcus aureus M1119, a genome-scale metabolic model of Staphylococcus aureus M1119, version 2.01: 3 reactions and 1 gene.

1. salicylate,NADH:oxygen oxidoreductase, EC 1.14.13.1
   4-Hydroxymethylsalicylate + 2 proton + Nicotinamide adenine dinucleotide - reduced + O2 → 4-Hydroxymethylcatechol + Carbon dioxide + Water + Nicotinamide adenine dinucleotide  (cytosol)
   Genes: U5U_RS04615

2. salicylate,NADH:oxygen oxidoreductase, EC 1.14.13.1
   2 proton + m-Cresotic acid + Nicotinamide adenine dinucleotide - reduced + O2 → 4-Methylcatechol + Carbon dioxide + Water + Nicotinamide adenine dinucleotide  (cytosol)
   Genes: U5U_RS04615

3. salicylate,NADH:oxygen oxidoreductase, EC 1.14.13.1
   3-Methylsalicylate + 2 proton + Nicotinamide adenine dinucleotide - reduced + O2 → 3-Methylcatechol + Carbon dioxide + Water + Nicotinamide adenine dinucleotide  (cytosol)
   Genes: U5U_RS04615

Subsystem: Naphthalene degradation